One subsystem of KBase model GCF_000015125.1, a genome-scale metabolic model of Chlorobium phaeobacteroides DSM 266: 13 reactions and 21 genes.
The model file names no subsystems; reactions are grouped by the subsystem or pathway that their identifiers have in BiGG, VMH, KEGG or MetaCyc, so a group may be only a fragment of its pathway.

1. L-Aspartic acid:oxygen oxidoreductase (deaminating), EC 1.4.3.16, 1.4.3.2
   H2O + O2 + L-Aspartate → NH3 + H2O2 + Oxaloacetate  (cytosol)
   Genes: CPHA266_RS04215

2. L-Aspartate:2-oxoglutarate aminotransferase, EC 2.6.1.1
   2-Oxoglutarate + L-Aspartate ⇌ L-Glutamate + Oxaloacetate  (cytosol)
   Genes: CPHA266_RS06505 and CPHA266_RS08945 and CPHA266_RS10245 and CPHA266_RS05270

3. L-glutamine:D-fructose-6-phosphate isomerase (deaminating), EC 2.6.1.16
   L-Glutamine + D-fructose-6-phosphate ⇌ L-Glutamate + D-Glucosamine phosphate  (cytosol)
   Genes: CPHA266_RS13500 and CPHA266_RS13875

4. L-Glutamate:NAD+ oxidoreductase (deaminating), EC 1.4.1.2, 1.4.1.3, 1.4.1.4
   H2O + NAD + L-Glutamate ⇌ NADH + NH3 + 2-Oxoglutarate + H+  (cytosol)
   Genes: CPHA266_RS00870

5. L-Glutamate:NADP+ oxidoreductase (deaminating), EC 1.4.1.3, 1.4.1.4
   H2O + NADP + L-Glutamate ⇌ NADPH + NH3 + 2-Oxoglutarate + H+  (cytosol)
   Genes: CPHA266_RS00870

6. L-Glutamate:NADP+ oxidoreductase (transaminating), EC 1.4.1.13
   NADP + 2 L-Glutamate ⇌ NADPH + 2-Oxoglutarate + L-Glutamine + H+  (cytosol)
   Genes: CPHA266_RS02925 and CPHA266_RS08100 and CPHA266_RS02550 and CPHA266_RS03270 and CPHA266_RS14260 and CPHA266_RS03265

7. L-Glutamine amidohydrolase, EC 3.5.1.2, 3.5.1.38, 6.3.5.4
   H2O + L-Glutamine → NH3 + L-Glutamate  (cytosol)
   Genes: CPHA266_RS09745

8. L-Glutamate:ammonia ligase (ADP-forming), EC 6.3.1.2
   ATP + NH3 + L-Glutamate → ADP + Phosphate + L-Glutamine + H+  (cytosol)
   Genes: CPHA266_RS04330

9. Succinate-semialdehyde:NAD+ oxidoreductase, EC 1.2.1.16, 1.2.1.24
   H2O + NAD + 4-Oxobutanoate → NADH + Succinate + 2 H+  (cytosol)
   Genes: CPHA266_RS10770

10. L-Alanine:NAD+ oxidoreductase (deaminating), EC 1.4.1.1
   H2O + NAD + L-Alanine ⇌ NADH + NH3 + Pyruvate + H+  (cytosol)
   Genes: CPHA266_RS04695 and CPHA266_RS04540

11. L-Citrulline:L-aspartate ligase (AMP-forming), EC 6.3.4.5
   ATP + L-Aspartate + Citrulline ⇌ PPi + AMP + 2 H+ + L-Argininosuccinate  (cytosol)
   Genes: CPHA266_RS06815

12. 2-(Nomega-L-arginino)succinate arginine-lyase (fumarate-forming), EC 4.3.2.1
   L-Argininosuccinate ⇌ L-Arginine + Fumarate  (cytosol)
   Genes: CPHA266_RS06825

13. L-Aspartate:ammonia ligase (AMP-forming), EC 6.3.1.1, 6.3.5.4
   ATP + NH3 + L-Aspartate → PPi + AMP + 2 H+ + L-Asparagine  (cytosol)

Genes: CPHA266_RS04215, CPHA266_RS06825, CPHA266_RS13500, CPHA266_RS13875, CPHA266_RS00870, CPHA266_RS10770, CPHA266_RS04330, CPHA266_RS09745, CPHA266_RS04695, CPHA266_RS04540, CPHA266_RS06505, CPHA266_RS08945, CPHA266_RS10245, CPHA266_RS05270, CPHA266_RS06815, CPHA266_RS02925, CPHA266_RS08100, CPHA266_RS02550, CPHA266_RS03270, CPHA266_RS14260, CPHA266_RS03265

Subsystem: Alanine, aspartate and glutamate metabolism